Pathway: Metabolic pathways - Chlamydia trachomatis A/HAR-13 (part 3 of 3)
KEGG pathway cta01100
Organism: Chlamydia trachomatis A/HAR-13 (Prokaryotes > Bacteria > Chlamydiota > Chlamydia)
Genes are placed on KEGG's reference pathway by orthology. The organism may not use every step.

[Further reactions]
  Dephospho-CoA <=> CoA. ATP + Dephospho-CoA <=> ADP + CoA (R00130, EC 2.7.1.24). Catalysed by dephospho-CoA kinase: yacE (CTA_0539).
  N-Acetyl-alpha-D-galactosamine 1-phosphate <=> UDP-N-acetyl-D-galactosamine. UTP + N-Acetyl-alpha-D-galactosamine 1-phosphate <=> Diphosphate + UDP-N-acetyl-D-galactosamine (R10183, EC 2.7.7.83). Catalysed by UDP-N-acetylglucosamine/UDP-N-acetylgalactosamine diphosphorylase: CTA_0777.
  L-Arginine <=> Agmatine. L-Arginine <=> Agmatine + CO2 (R00566, EC 4.1.1.19). Catalysed by arginine decarboxylase: CTA_0405.
  Sulfite <=> Hydrogen sulfide. Hydrogen sulfide + 3 NADP+ + 3 H2O <=> Sulfite + 3 NADPH + 3 H+ (R00858, EC 1.8.1.2). Catalysed by sulfite reductase (NADPH) flavoprotein alpha-component: cysJ (CTA_0475).
  Dihydrolipoylprotein <=> Lipoylprotein. Dihydrolipoylprotein + NAD+ <=> Lipoylprotein + NADH + H+ (R03815, EC 1.8.1.4). Catalysed by dihydrolipoyl dehydrogenase: lpdA.
  Phenylpyruvate <=> L-Phenylalanine. L-Phenylalanine + 2-Oxoglutarate <=> Phenylpyruvate + L-Glutamate (R00694, EC 2.6.1.1). Catalysed by aspartate aminotransferase: tyrB.
  Starch <=> D-Glucose 1-phosphate. Starch + Orthophosphate <=> Amylose + D-Glucose 1-phosphate (R02111, EC 2.4.1.1). Catalysed by glycogen phosphorylase: glgP (CTA_0270); 4-alpha-glucanotransferase: malQ (CTA_0092).
  2-Oxoadipate <=> Glutaryl-CoA. 2-Oxoadipate + CoA + NAD+ <=> Glutaryl-CoA + CO2 + NADH + H+ (R01933, EC 1.2.1.-). Catalysed by dihydrolipoyl dehydrogenase: lpdA; 2-oxoglutarate dehydrogenase E2 component (dihydrolipoamide succinyltransferase): sucB_1, sucB_2.
  Malonyl-[acyl-carrier protein] + Hexadecanoyl-[acp] <=> 3-Oxostearoyl-[acp]. Hexadecanoyl-[acp] + Malonyl-[acyl-carrier protein] <=> 3-Oxostearoyl-[acp] + Acyl-carrier protein + CO2 (R07762, EC 2.3.1.179). Catalysed by 3-oxoacyl-[acyl-carrier-protein] synthase II: fabF.
  3-Oxostearoyl-[acp] <=> (3R)-3-Hydroxyoctadecanoyl-[acyl-carrier protein]. 3-Oxostearoyl-[acp] + NADPH + H+ <=> (3R)-3-Hydroxyoctadecanoyl-[acyl-carrier protein] + NADP+ (R07763, EC 1.1.1.100). Catalysed by 3-oxoacyl-[acyl-carrier protein] reductase: fabG.
  (3R)-3-Hydroxyoctadecanoyl-[acyl-carrier protein] <=> (2E)-Octadecenoyl-[acp]. (3R)-3-Hydroxyoctadecanoyl-[acyl-carrier protein] <=> (2E)-Octadecenoyl-[acp] + H2O (R07764, EC 2.3.1.-, 4.2.1.-). Catalysed by 3-hydroxyacyl-[acyl-carrier-protein] dehydratase: fabZ.
  (2E)-Octadecenoyl-[acp] <=> Octadecanoyl-[acyl-carrier protein]. (2E)-Octadecenoyl-[acp] + NADH + H+ <=> Octadecanoyl-[acyl-carrier protein] + NAD+ (R07765, EC 1.3.1.9). Catalysed by enoyl-[acyl-carrier protein] reductase I: fabI.
  Octanoic acid <=> [Lipoyl-carrier protein E2]-N6-octanoyl-L-lysine. ATP + Octanoic acid + Lipoyl-carrier protein E2 <=> [Lipoyl-carrier protein E2]-N6-octanoyl-L-lysine + AMP + Diphosphate (R12429, EC 6.3.1.20). Catalysed by lipoate---protein ligase: lplA_1 (CTA_0307), lplA_2 (CTA_0547).
  CoA <=> Acyl-carrier protein. CoA + Apo-[acyl-carrier protein] <=> Adenosine 3',5'-bisphosphate + Acyl-carrier protein (R01625, EC 2.7.8.7). Catalysed by holo-[acyl-carrier protein] synthase: acpS (CTA_0106).
  (4R)-4-Hydroxy-2-oxoglutarate <=> L-erythro-4-Hydroxyglutamate. L-erythro-4-Hydroxyglutamate + 2-Oxoglutarate <=> (4R)-4-Hydroxy-2-oxoglutarate + L-Glutamate (R05052, EC 2.6.1.1). Catalysed by aspartate aminotransferase: tyrB.
  alpha-D-Ribose 1,2-cyclic phosphate 5-phosphate <=> D-Ribose 1,5-bisphosphate. alpha-D-Ribose 1,2-cyclic phosphate 5-phosphate + H2O <=> D-Ribose 1,5-bisphosphate (R10205, EC 3.1.4.55). Catalysed by phosphoribosyl 1,2-cyclic phosphate phosphodiesterase: phnP (CTA_0414).
  Pyruvate <=> Acetyl-CoA. Pyruvate + CoA + NAD+ <=> Acetyl-CoA + CO2 + NADH + H+ (R00209, EC 1.2.1.104). Catalysed by pyruvate dehydrogenase E1 component subunit alpha: pdhA_1 (CTA_0267); pyruvate dehydrogenase E1 component subunit beta: pdhB (CTA_0268); dihydrolipoyl dehydrogenase: lpdA; pyruvate dehydrogenase E2 component (dihydrolipoyllysine-residue acetyltransferase): pdhC (CTA_0269).
  L-Cysteate <=> 3-Sulfopyruvate. L-Cysteate + 2-Oxoglutarate <=> 3-Sulfopyruvate + L-Glutamate (R02433, EC 2.6.1.1). Catalysed by aspartate aminotransferase: tyrB.
  D-Alanine <=> D-Alanyl-D-alanine. ATP + 2 D-Alanine <=> ADP + Orthophosphate + D-Alanyl-D-alanine (R01150, EC 6.3.2.4). Catalysed by D-alanine-D-alanine ligase: murC-ddlA (CTA_0832).
  3-Sulfinylpyruvate <=> 3-Sulfino-L-alanine. 3-Sulfino-L-alanine + 2-Oxoglutarate <=> 3-Sulfinylpyruvate + L-Glutamate (R02619, EC 2.6.1.1). Catalysed by aspartate aminotransferase: tyrB.
  L-Cysteine + [Enzyme]-cysteine <=> [Enzyme]-S-sulfanylcysteine. [Enzyme]-cysteine + L-Cysteine <=> [Enzyme]-S-sulfanylcysteine + L-Alanine (R07460, EC 2.8.1.7). Catalysed by cysteine desulfurase: yfhO_1 (CTA_0280), yfhO_3 (CTA_0783).
  Mercaptopyruvate <=> L-Cysteine. L-Cysteine + 2-Oxoglutarate <=> Mercaptopyruvate + Glutamate (R00896, EC 2.6.1.1). Catalysed by aspartate aminotransferase: tyrB.
  Phosphoenolpyruvate <=> Pyruvate. Nucleoside triphosphate + Pyruvate <=> NDP + Phosphoenolpyruvate (R02320, EC 2.7.1.40). Catalysed by pyruvate kinase: pykF.
  2-Oxoglutarate <=> Succinyl-CoA. 2-Oxoglutarate + CoA + NAD+ <=> Succinyl-CoA + CO2 + NADH + H+ (R08549, EC 1.2.1.105). Catalysed by 2-oxoglutarate dehydrogenase E1 component: sucA; dihydrolipoyl dehydrogenase: lpdA; 2-oxoglutarate dehydrogenase E2 component (dihydrolipoamide succinyltransferase): sucB_1, sucB_2.
  Itaconate <=> Itaconyl-CoA. ATP + Itaconate + CoA <=> ADP + Orthophosphate + Itaconyl-CoA (R02404, EC 6.2.1.5). Catalysed by succinyl-CoA synthetase alpha subunit: sucD; succinyl-CoA synthetase beta subunit: sucC.
  D-Fructose 6-phosphate <=> D-Fructose 1,6-bisphosphate. Diphosphate + D-Fructose 6-phosphate <=> Orthophosphate + D-Fructose 1,6-bisphosphate (R00764, EC 2.7.1.90). Catalysed by diphosphate-dependent phosphofructokinase: pfkA_2 (CTA_0225).
  GDP <=> GTP. GTP + Pyruvate <=> GDP + Phosphoenolpyruvate (R00430, EC 2.7.1.40). Catalysed by pyruvate kinase: pykF.
  Xanthosine 5'-phosphate <=> Xanthosine. Xanthosine 5'-phosphate + H2O <=> Xanthosine + Orthophosphate (R02719, EC 3.1.3.5). Catalysed by 5'/3'-nucleotidase: surE.
  dGTP <=> dGMP. dGTP + H2O <=> dGMP + Diphosphate (R01855, EC 3.6.1.-). Catalysed by XTP/dITP diphosphohydrolase: CTA_0658.
  Deoxyguanosine <=> dGMP. dGMP + H2O <=> Deoxyguanosine + Orthophosphate (R01968, EC 3.1.3.5). Catalysed by 5'/3'-nucleotidase: surE.
  Dihydrofolate <=> Folate. Dihydrofolate + NAD+ <=> Folate + NADH + H+ (R02235, EC 1.5.1.3). Catalysed by dihydrofolate reductase: folA.
  Folate <=> Tetrahydrofolate. Tetrahydrofolate + 2 NAD+ <=> Folate + 2 NADH + 2 H+ (R00937, EC 1.5.1.3). Catalysed by dihydrofolate reductase: folA.
  Folinic acid <=> 5,10-Methenyltetrahydrofolate. ATP + Folinic acid + H+ <=> ADP + Orthophosphate + 5,10-Methenyltetrahydrofolate (R02301, EC 6.3.3.2). Catalysed by 5-formyltetrahydrofolate cyclo-ligase: ygfA (CTA_0704).
  Tetrahydrofolate <=> 10-Formyltetrahydrofolate. L-Methionyl-tRNA + 10-Formyltetrahydrofolate <=> Tetrahydrofolate + N-Formylmethionyl-tRNA (R03940, EC 2.1.2.9). Catalysed by methionyl-tRNA formyltransferase: fmt (CTA_0579).
  Folate <=> Tetrahydrofolate. Tetrahydrofolate + 2 NADP+ <=> Folate + 2 NADPH + 2 H+ (R00940, EC 1.5.1.3). Catalysed by dihydrofolate reductase: folA.
  Dihydrofolate <=> Folate. Dihydrofolate + NADP+ <=> Folate + NADPH + H+ (R02236, EC 1.5.1.3). Catalysed by dihydrofolate reductase: folA.
  AMP <=> Adenine. AMP + H2O <=> Adenine + D-Ribose 5-phosphate (R00182, EC 3.2.2.4). Catalysed by AMP nucleosidase: amn (CTA_0820).
  Adenosine <=> Adenine. Adenosine + Orthophosphate <=> Adenine + alpha-D-Ribose 1-phosphate (R01561, EC 2.4.2.1). Catalysed by purine-nucleoside/S-methyl-5'-thioadenosine phosphorylase / adenosine deaminase: CTA_0060.
  dATP <=> dADP. dATP + Pyruvate <=> dADP + Phosphoenolpyruvate (R01138, EC 2.7.1.40). Catalysed by pyruvate kinase: pykF.
  dADP <=> dAMP. ATP + dAMP <=> ADP + dADP (R01547, EC 2.7.4.3). Catalysed by adenylate kinase: adk.
  dAMP <=> Deoxyadenosine. dAMP + H2O <=> Deoxyadenosine + Orthophosphate (R02088, EC 3.1.3.5). Catalysed by 5'/3'-nucleotidase: surE.
  Dimethylallyl diphosphate <=> tRNA containing 6-isopentenyladenosine. Dimethylallyl diphosphate + tRNA adenine <=> Diphosphate + tRNA containing 6-isopentenyladenosine (R01122, EC 2.5.1.75). Catalysed by tRNA dimethylallyltransferase: miaA (CTA_0836).
  3-Methyl-2-oxobutanoic acid <=> L-Valine. L-Valine + H2O + NAD+ <=> 3-Methyl-2-oxobutanoic acid + Ammonia + NADH + H+ (R01434, EC 1.4.1.9). Catalysed by leucine dehydrogenase: ldh (CTA_0843).
  3-Methyl-2-oxobutanoic acid <=> [Dihydrolipoyllysine-residue (2-methylpropanoyl)transferase] S-(2-methylpropanoyl)dihydrolipoyllysine. 3-Methyl-2-oxobutanoic acid + Enzyme N6-(lipoyl)lysine <=> [Dihydrolipoyllysine-residue (2-methylpropanoyl)transferase] S-(2-methylpropanoyl)dihydrolipoyllysine + CO2 (R01701, EC 1.2.4.4). Catalysed by 2-oxoisovalerate dehydrogenase E1 component: pdhA_2.
  2-Oxobutanoate <=> 2-(alpha-Hydroxypropyl)thiamine diphosphate. 2-Oxobutanoate + Thiamin diphosphate <=> 2-(alpha-Hydroxypropyl)thiamine diphosphate + CO2 (R10996, EC 1.2.4.4). Catalysed by 2-oxoisovalerate dehydrogenase E1 component: pdhA_2.
  2-(alpha-Hydroxypropyl)thiamine diphosphate <=> Enzyme N6-(S-propyldihydrolipoyl)lysine. 2-(alpha-Hydroxypropyl)thiamine diphosphate + Enzyme N6-(lipoyl)lysine <=> Enzyme N6-(S-propyldihydrolipoyl)lysine + Thiamin diphosphate (R10997, EC 1.2.4.4). Catalysed by 2-oxoisovalerate dehydrogenase E1 component: pdhA_2.
  (S)-3-Methyl-2-oxopentanoic acid <=> L-Isoleucine. L-Isoleucine + NAD+ + H2O <=> (S)-3-Methyl-2-oxopentanoic acid + Ammonia + NADH + H+ (R02196, EC 1.4.1.9). Catalysed by leucine dehydrogenase: ldh.
  (S)-3-Methyl-2-oxopentanoic acid <=> [Dihydrolipoyllysine-residue (2-methylpropanoyl)transferase] S-(2-methylbutanoyl)dihydrolipoyllysine. (S)-3-Methyl-2-oxopentanoic acid + Enzyme N6-(lipoyl)lysine <=> [Dihydrolipoyllysine-residue (2-methylpropanoyl)transferase] S-(2-methylbutanoyl)dihydrolipoyllysine + CO2 (R04225, EC 1.2.4.4). Catalysed by 2-oxoisovalerate dehydrogenase E1 component: pdhA_2.
  D-Fructose 1-phosphate <=> Glycerone phosphate. D-Fructose 1-phosphate <=> Glycerone phosphate + D-Glyceraldehyde (R02568, EC 4.1.2.13). Catalysed by fructose-bisphosphate aldolase, class I: dhnA.
  CTP <=> CMP. CTP + H2O <=> CMP + Diphosphate (R00515, EC 3.6.1.-). Catalysed by nucleoside triphosphate pyrophosphatase: maf (CTA_0378).
  CMP <=> Cytidine. CMP + H2O <=> Cytidine + Orthophosphate (R00511, EC 3.1.3.5). Catalysed by 5'/3'-nucleotidase: surE.
  CDP <=> CMP. ATP + CMP <=> ADP + CDP (R00512, EC 2.7.4.25). Catalysed by CMP/dCMP kinase: cmk (CTA_0494).
  dCTP <=> dUTP. dCTP + H2O <=> dUTP + Ammonia (R02325, EC 3.5.4.13). Catalysed by dCTP deaminase: dcd (CTA_0042).
  dUDP <=> dUMP. ATP + dUMP <=> ADP + dUDP (R02098, EC 2.7.4.9). Catalysed by dTMP kinase: tdk.
  L-Serine <=> 5,10-Methylenetetrahydromethanopterin. L-Serine + 5,6,7,8-Tetrahydromethanopterin <=> 5,10-Methylenetetrahydromethanopterin + Glycine + H2O (R09099, EC 2.1.2.1). Catalysed by glycine hydroxymethyltransferase: glyA.
  Uroporphyrinogen I <=> Coproporphyrinogen I. Uroporphyrinogen I <=> Coproporphyrinogen I + 4 CO2 (R04972, EC 4.1.1.37). Catalysed by uroporphyrinogen decarboxylase: hemE.
  UMP <=> UTP. UTP + H2O <=> UMP + Diphosphate (R00662, EC 3.6.1.-). Catalysed by nucleoside triphosphate pyrophosphatase: maf.
  UMP <=> Uridine. UMP + H2O <=> Uridine + Orthophosphate (R00963, EC 3.1.3.5). Catalysed by 5'/3'-nucleotidase: surE.
  Thiamin diphosphate <=> Thiamin triphosphate. Thiamin diphosphate + ADP <=> Thiamin triphosphate + AMP (R11319, EC 2.7.4.3). Catalysed by adenylate kinase: adk.
  2-Polyprenyl-6-methoxy-1,4-benzoquinone <=> 2-Polyprenyl-3-methyl-6-methoxy-1,4-benzoquinone. 2-Polyprenyl-6-methoxy-1,4-benzoquinone + S-Adenosyl-L-methionine <=> 2-Polyprenyl-3-methyl-6-methoxy-1,4-benzoquinone + S-Adenosyl-L-homocysteine (R08774). Catalysed by demethylmenaquinone methyltransferase / 2-methoxy-6-polyprenyl-1,4-benzoquinol methylase: ubiE.
  Links Ubiquinol and Ubiquinone. 2 Ubiquinol + Oxygen + 4 H+ <=> 2 Ubiquinone + 2 H2O + 4 H+ (R11325, EC 7.1.1.7). Catalysed by cytochrome bd ubiquinol oxidase subunit I: cydA (CTA_0014); cytochrome bd ubiquinol oxidase subunit II: cydB (CTA_0015).
  meso-2,6-Diaminoheptanedioate <=> UDP-N-acetylmuramoyl-L-alanyl-gamma-D-glutamyl-meso-2,6-diaminopimelate. ATP + UDP-N-acetylmuramoyl-L-alanyl-D-glutamate + meso-2,6-Diaminoheptanedioate <=> ADP + Orthophosphate + UDP-N-acetylmuramoyl-L-alanyl-gamma-D-glutamyl-meso-2,6-diaminopimelate (R02788, EC 6.3.2.13). Catalysed by UDP-N-acetylmuramoyl-L-alanyl-D-glutamate--2,6-diaminopimelate ligase: murE (CTA_0291).
  UDP-N-acetylmuramoyl-L-alanyl-gamma-D-glutamyl-meso-2,6-diaminopimelate <=> UDP-N-acetylmuramoyl-L-alanyl-D-glutamyl-6-carboxy-L-lysyl-D-alanyl-D-alanine. ATP + UDP-N-acetylmuramoyl-L-alanyl-gamma-D-glutamyl-meso-2,6-diaminopimelate + D-Alanyl-D-alanine <=> ADP + Orthophosphate + UDP-N-acetylmuramoyl-L-alanyl-D-glutamyl-6-carboxy-L-lysyl-D-alanyl-D-alanine (R04617, EC 6.3.2.10). Catalysed by UDP-N-acetylmuramoyl-tripeptide--D-alanyl-D-alanine ligase: murF (CTA_0826).
  UDP-N-acetylmuramoyl-L-alanyl-D-glutamyl-6-carboxy-L-lysyl-D-alanyl-D-alanine <=> Undecaprenyl-diphospho-N-acetylmuramoyl-L-alanyl-D-glutamyl-meso-2,6-diaminopimeloyl-D-alanyl-D-alanine. UDP-N-acetylmuramoyl-L-alanyl-D-glutamyl-6-carboxy-L-lysyl-D-alanyl-D-alanine + di-trans,poly-cis-Undecaprenyl phosphate <=> UMP + Undecaprenyl-diphospho-N-acetylmuramoyl-L-alanyl-D-glutamyl-meso-2,6-diaminopimeloyl-D-alanyl-D-alanine (R05630, EC 2.7.8.13). Catalysed by phospho-N-acetylmuramoyl-pentapeptide-transferase: mraY (CTA_0827).
  Undecaprenyl-diphospho-N-acetylmuramoyl-L-alanyl-D-glutamyl-meso-2,6-diaminopimeloyl-D-alanyl-D-alanine <=> Undecaprenyl-diphospho-N-acetylmuramoyl-(N-acetylglucosamine)-L-alanyl-D-glutamyl-meso-2,6-diaminopimeloyl-D-alanyl-D-alanine. Undecaprenyl-diphospho-N-acetylmuramoyl-L-alanyl-D-glutamyl-meso-2,6-diaminopimeloyl-D-alanyl-D-alanine + UDP-N-acetyl-alpha-D-glucosamine <=> Undecaprenyl-diphospho-N-acetylmuramoyl-(N-acetylglucosamine)-L-alanyl-D-glutamyl-meso-2,6-diaminopimeloyl-D-alanyl-D-alanine + UDP (R05032, EC 2.4.1.227). Catalysed by UDP-N-acetylglucosamine--N-acetylmuramyl-(pentapeptide) pyrophosphoryl-undecaprenol N-acetylglucosamine transferase: murG (CTA_0831).
  Nicotinate D-ribonucleotide <=> Nicotinate D-ribonucleoside. Nicotinate D-ribonucleotide + H2O <=> Nicotinate D-ribonucleoside + Orthophosphate (R03346, EC 3.1.3.5). Catalysed by 5'/3'-nucleotidase: surE.
  dGDP <=> dGTP. dGTP + Pyruvate <=> dGDP + Phosphoenolpyruvate (R01858, EC 2.7.1.40). Catalysed by pyruvate kinase: pykF.
  dGDP <=> dGMP. ATP + dGMP <=> ADP + dGDP (R02090, EC 2.7.4.8). Catalysed by guanylate kinase: gmk.
  dCDP <=> dCMP. ATP + dCMP <=> ADP + dCDP (R01665, EC 2.7.4.25). Catalysed by CMP/dCMP kinase: cmk.
  4-Methyl-2-oxopentanoate <=> L-Leucine. L-Leucine + H2O + NAD+ <=> 4-Methyl-2-oxopentanoate + Ammonia + NADH + H+ (R01088, EC 1.4.1.9). Catalysed by leucine dehydrogenase: ldh.
  Links Enzyme N6-(lipoyl)lysine + 4-Methyl-2-oxopentanoate and [Dihydrolipoyllysine-residue (2-methylpropanoyl)transferase] S-(3-methylbutanoyl)dihydrolipoyllysine. 4-Methyl-2-oxopentanoate + Enzyme N6-(lipoyl)lysine <=> [Dihydrolipoyllysine-residue (2-methylpropanoyl)transferase] S-(3-methylbutanoyl)dihydrolipoyllysine + CO2 (R01702, EC 1.2.4.4). Catalysed by 2-oxoisovalerate dehydrogenase E1 component: pdhA_2.
  Indole <=> L-Tryptophan. L-Serine + Indole <=> L-Tryptophan + H2O (R00674, EC 4.2.1.20). Catalysed by tryptophan synthase alpha chain: trpA; tryptophan synthase beta chain: trpB_2, trpB_1.
  dTTP <=> dTMP. dTTP + H2O <=> dTMP + Diphosphate (R11323, EC 3.6.1.-). Catalysed by nucleoside triphosphate pyrophosphatase: maf.
  Thymidine <=> dTMP. dTMP + H2O <=> Thymidine + Orthophosphate (R01569, EC 3.1.3.5). Catalysed by 5'/3'-nucleotidase: surE.
  Biotin <=> Biotinyl-5'-AMP. ATP + Biotin <=> Diphosphate + Biotinyl-5'-AMP (R01074, EC 6.3.4.15). Catalysed by BirA family transcriptional regulator, biotin operon repressor / biotin---[acetyl-CoA-carboxylase] ligase: birA (CTA_0787).
  Biotinyl-5'-AMP <=> Holo-[carboxylase]. Biotinyl-5'-AMP + Apo-[carboxylase] <=> AMP + Holo-[carboxylase] (R05145, EC 6.3.4.15). Catalysed by BirA family transcriptional regulator, biotin operon repressor / biotin---[acetyl-CoA-carboxylase] ligase: birA.
  Maltose <=> D-Glucose. Amylose + n D-Glucose <=> n Maltose (R05196, EC 2.4.1.25). Catalysed by 4-alpha-glucanotransferase: malQ.
  Tetrahydrobiopterin <=> 7,8-Dihydrobiopterin. Tetrahydrobiopterin + NADP+ <=> 7,8-Dihydrobiopterin + NADPH + H+ (R11765, EC 1.5.1.3). Catalysed by dihydrofolate reductase: folA.
  Reduced FMN <=> Prenylated FMNH2. Dimethylallyl phosphate + Reduced FMN <=> Prenylated FMNH2 + Orthophosphate (R11225, EC 2.5.1.129). Catalysed by flavin prenyltransferase: ubiX.
  D-Tagatose 6-phosphate <=> D-Tagatose 1,6-bisphosphate. D-Tagatose 6-phosphate + ATP <=> D-Tagatose 1,6-bisphosphate + ADP (R03236, EC 2.7.1.11). Catalysed by 6-phosphofructokinase 1: pfkA_1.
  D-Tagatose 6-phosphate <=> D-Tagatose 1,6-bisphosphate. CTP + D-Tagatose 6-phosphate <=> CDP + D-Tagatose 1,6-bisphosphate (R03237, EC 2.7.1.11). Catalysed by 6-phosphofructokinase 1: pfkA_1.
  D-Tagatose 6-phosphate <=> D-Tagatose 1,6-bisphosphate. UTP + D-Tagatose 6-phosphate <=> UDP + D-Tagatose 1,6-bisphosphate (R03238, EC 2.7.1.11). Catalysed by 6-phosphofructokinase 1: pfkA_1.
  D-Tagatose 6-phosphate <=> D-Tagatose 1,6-bisphosphate. ITP + D-Tagatose 6-phosphate <=> IDP + D-Tagatose 1,6-bisphosphate (R03239, EC 2.7.1.11). Catalysed by 6-phosphofructokinase 1: pfkA_1.
  3'-Phosphoadenylyl sulfate <=> Adenylyl sulfate. 3'-Phosphoadenylyl sulfate + H2O <=> Adenylyl sulfate + Orthophosphate (R00508, EC 3.1.3.7). Catalysed by 3'(2'), 5'-bisphosphate nucleotidase: cysQ (CTA_0844).
  sn-Glycerol 3-phosphate <=> Glycerone phosphate. sn-Glycerol 3-phosphate + NAD+ <=> Glycerone phosphate + NADH + H+ (R00842, EC 1.1.1.94). Catalysed by glycerol-3-phosphate dehydrogenase (NAD(P)+): gpdA (CTA_0776).
  sn-Glycerol 3-phosphate <=> Glycerone phosphate. sn-Glycerol 3-phosphate + NADP+ <=> Glycerone phosphate + NADPH + H+ (R00844, EC 1.1.1.94). Catalysed by glycerol-3-phosphate dehydrogenase (NAD(P)+): gpdA.
  CDP-diacylglycerol <=> Phosphatidylglycerophosphate. CDP-diacylglycerol + sn-Glycerol 3-phosphate <=> CMP + Phosphatidylglycerophosphate (R01801, EC 2.7.8.5). Catalysed by CDP-diacylglycerol---glycerol-3-phosphate 3-phosphatidyltransferase: pgsA_1 (CTA_0543), pgsA_2 (CTA_0868).
  D-Glucose 6-phosphate <=> D-Fructose 6-phosphate (R00771, EC 5.3.1.9). Catalysed by glucose-6-phosphate isomerase: pgi.
  Cys-Gly <=> Glycine + L-Cysteine. Cys-Gly + H2O <=> L-Cysteine + Glycine (R00899, EC 3.4.11.1). Catalysed by leucyl aminopeptidase: pepA (CTA_0049).
  R-S-Cysteinylglycine <=> S-Substituted L-cysteine. R-S-Cysteinylglycine + H2O <=> S-Substituted L-cysteine + Glycine (R04951, EC 3.4.11.1). Catalysed by leucyl aminopeptidase: pepA.
  ITP <=> IMP. ITP + H2O <=> IMP + Diphosphate (R00720, EC 3.6.1.66). Catalysed by XTP/dITP diphosphohydrolase: CTA_0658.
  ITP <=> IDP. ATP + IDP <=> ADP + ITP (R00722, EC 2.7.4.6). Catalysed by nucleoside-diphosphate kinase: ndk.
  Acyl-[acyl-carrier protein] <=> trans-2,3-Dehydroacyl-[acyl-carrier protein]. Acyl-[acyl-carrier protein] + NADP+ <=> trans-2,3-Dehydroacyl-[acyl-carrier protein] + NADPH + H+ (R01404, EC 1.3.1.10). Catalysed by enoyl-[acyl-carrier protein] reductase I: fabI.
  Deoxycytidine <=> dCMP. dCMP + H2O <=> Deoxycytidine + Orthophosphate (R01664, EC 3.1.3.5). Catalysed by 5'/3'-nucleotidase: surE.
  Nicotinamide-beta-riboside <=> Nicotinamide D-ribonucleotide. Nicotinamide D-ribonucleotide + H2O <=> Nicotinamide-beta-riboside + Orthophosphate (R02323, EC 3.1.3.5). Catalysed by 5'/3'-nucleotidase: surE.
  Deoxyuridine <=> dUMP. dUMP + H2O <=> Deoxyuridine + Orthophosphate (R02102, EC 3.1.3.5). Catalysed by 5'/3'-nucleotidase: surE.
  beta-D-Fructose 6-phosphate <=> alpha-D-Glucose 6-phosphate. alpha-D-Glucose 6-phosphate <=> beta-D-Fructose 6-phosphate (R02740, EC 5.3.1.9). Catalysed by glucose-6-phosphate isomerase: pgi.
  3-Oxoacyl-[acyl-carrier protein] <=> (3R)-3-Hydroxyacyl-[acyl-carrier protein]. (3R)-3-Hydroxyacyl-[acyl-carrier protein] + NADP+ <=> 3-Oxoacyl-[acyl-carrier protein] + NADPH + H+ (R02767, EC 1.1.1.100). Catalysed by 3-oxoacyl-[acyl-carrier protein] reductase: fabG.
  (3R)-3-Hydroxyacyl-[acyl-carrier protein] <=> trans-2,3-Dehydroacyl-[acyl-carrier protein]. (3R)-3-Hydroxyacyl-[acyl-carrier protein] <=> trans-2,3-Dehydroacyl-[acyl-carrier protein] + H2O (R10208, EC 4.2.1.59). Catalysed by 3-hydroxyacyl-[acyl-carrier-protein] dehydratase: fabZ.
  UDP-N-acetylmuramoyl-L-alanine <=> UDP-N-acetylmuramoyl-L-alanyl-D-glutamate. ATP + UDP-N-acetylmuramoyl-L-alanine + D-Glutamate <=> ADP + Orthophosphate + UDP-N-acetylmuramoyl-L-alanyl-D-glutamate (R02783, EC 6.3.2.9). Catalysed by UDP-N-acetylmuramoylalanine--D-glutamate ligase: murD (CTA_0828).
  UDP-N-acetylmuramoyl-L-alanyl-gamma-D-glutamyl-L-lysine <=> UDPMurNAc(oyl-L-Ala-D-gamma-Glu-L-Lys-D-Ala-D-Ala). ATP + UDP-N-acetylmuramoyl-L-alanyl-gamma-D-glutamyl-L-lysine + D-Alanyl-D-alanine <=> ADP + Orthophosphate + UDPMurNAc(oyl-L-Ala-D-gamma-Glu-L-Lys-D-Ala-D-Ala) (R04573, EC 6.3.2.10). Catalysed by UDP-N-acetylmuramoyl-tripeptide--D-alanyl-D-alanine ligase: murF.
  UDPMurNAc(oyl-L-Ala-D-gamma-Glu-L-Lys-D-Ala-D-Ala) <=> MurAc(oyl-L-Ala-D-gamma-Glu-L-Lys-D-Ala-D-Ala)-diphospho-undecaprenol. UDPMurNAc(oyl-L-Ala-D-gamma-Glu-L-Lys-D-Ala-D-Ala) + di-trans,poly-cis-Undecaprenyl phosphate <=> UMP + MurAc(oyl-L-Ala-D-gamma-Glu-L-Lys-D-Ala-D-Ala)-diphospho-undecaprenol (R05629, EC 2.7.8.13). Catalysed by phospho-N-acetylmuramoyl-pentapeptide-transferase: mraY.
  MurAc(oyl-L-Ala-D-gamma-Glu-L-Lys-D-Ala-D-Ala)-diphospho-undecaprenol <=> Undecaprenyl-diphospho-N-acetylmuramoyl-(N-acetylglucosamine)-L-alanyl-gamma-D-glutamyl-L-lysyl-D-alanyl-D-alanine. MurAc(oyl-L-Ala-D-gamma-Glu-L-Lys-D-Ala-D-Ala)-diphospho-undecaprenol + UDP-N-acetyl-alpha-D-glucosamine <=> Undecaprenyl-diphospho-N-acetylmuramoyl-(N-acetylglucosamine)-L-alanyl-gamma-D-glutamyl-L-lysyl-D-alanyl-D-alanine + UDP (R05662, EC 2.4.1.227). Catalysed by UDP-N-acetylglucosamine--N-acetylmuramyl-(pentapeptide) pyrophosphoryl-undecaprenol N-acetylglucosamine transferase: murG.
  XTP <=> Xanthosine 5'-phosphate. XTP + H2O <=> Xanthosine 5'-phosphate + Diphosphate (R02720, EC 3.6.1.66). Catalysed by XTP/dITP diphosphohydrolase: CTA_0658.
  UDP-N-acetylmuramoyl-L-alanine <=> UDP-N-acetylmuramate. ATP + UDP-N-acetylmuramate + L-Alanine <=> ADP + Orthophosphate + UDP-N-acetylmuramoyl-L-alanine (R03193, EC 6.3.2.8). Catalysed by UDP-N-acetylmuramate--alanine ligase: murC-ddlA.
  3'-AMP <=> Adenosine. 3'-AMP + H2O <=> Adenosine + Orthophosphate (R01562, EC 3.1.3.6). Catalysed by 5'/3'-nucleotidase: surE.
  3'-UMP <=> Uridine. 3'-UMP + H2O <=> Uridine + Orthophosphate (R01877, EC 3.1.3.6). Catalysed by 5'/3'-nucleotidase: surE.
  L-Selenocysteine <=> L-Alanine + Hydrogen selenide. L-Selenocysteine + Reduced acceptor <=> Hydrogen selenide + L-Alanine + Acceptor (R03599, EC 4.4.1.16). Catalysed by cysteine desulfurase / selenocysteine lyase: yfhO_2 (CTA_0748).
  Glutaminyl-tRNA <=> L-Glutamyl-tRNA(Gln). Glutaminyl-tRNA + L-Glutamate + Orthophosphate + ADP <=> L-Glutamyl-tRNA(Gln) + L-Glutamine + ATP + H2O (R03905, EC 6.3.5.7). Catalysed by aspartyl-tRNA(Asn)/glutamyl-tRNA(Gln) amidotransferase subunit A: gatA (CTA_0004); aspartyl-tRNA(Asn)/glutamyl-tRNA(Gln) amidotransferase subunit B: gatB (CTA_0005); aspartyl-tRNA(Asn)/glutamyl-tRNA(Gln) amidotransferase subunit C: gatC (CTA_0003).
  3'-CMP <=> Cytidine. 3'-CMP + H2O <=> Cytidine + Orthophosphate (R02370, EC 3.1.3.6). Catalysed by 5'/3'-nucleotidase: surE.
  L-Selenomethionine <=> Selenomethionyl-tRNA(Met). ATP + L-Selenomethionine + tRNA(Met) <=> AMP + Diphosphate + Selenomethionyl-tRNA(Met) (R04773, EC 6.1.1.10). Catalysed by methionyl-tRNA synthetase: metG (CTA_0034).
  Guanosine 3'-phosphate <=> Guanosine. Guanosine 3'-phosphate + H2O <=> Guanosine + Orthophosphate (R02148, EC 3.1.3.6). Catalysed by 5'/3'-nucleotidase: surE.
  (R)-Lipoate <=> Lipoyl-AMP. ATP + (R)-Lipoate <=> Diphosphate + Lipoyl-AMP (R07770, EC 6.3.1.20). Catalysed by lipoate---protein ligase: lplA_1, lplA_2.
  (R)-Lipoate <=> Enzyme N6-(lipoyl)lysine. ATP + (R)-Lipoate + [Lipoyl-carrier protein]-L-lysine <=> Protein N6-(lipoyl)lysine + AMP + Diphosphate (R11143, EC 6.3.1.20). Catalysed by lipoate---protein ligase: lplA_1, lplA_2.
  H. pylori KDO2-lipid IVA <=> Stearoyl-KDO2-lipid IVA. Octadecanoyl-[acyl-carrier protein] + H. pylori KDO2-lipid IVA <=> Stearoyl-KDO2-lipid IVA + Acyl-carrier protein (R12193, EC 2.3.1.-). Catalysed by Kdo2-lipid IVA lauroyltransferase/acyltransferase: htrB.
  Acyl-[acyl-carrier protein] <=> Acyl phosphate. Acyl-[acyl-carrier protein] + Orthophosphate <=> Acyl phosphate + Acyl-carrier protein (R12240, EC 2.3.1.274). Catalysed by phosphate acyltransferase: plsX (CTA_0883).
  (R)-Lipoate <=> Lipoylprotein. ATP + (R)-Lipoate + Glycine cleavage system H <=> Lipoylprotein + AMP + Diphosphate (R12433, EC 6.3.1.20). Catalysed by lipoate---protein ligase: lplA_1, lplA_2.
  Dihydrolipoate <=> Dihydrolipoyl-AMP. ATP + Dihydrolipoate <=> Dihydrolipoyl-AMP + Diphosphate (R12434). Catalysed by lipoate---protein ligase: lplA_1, lplA_2.
  Acyl-[acyl-carrier protein] + Malonyl-[acyl-carrier protein] <=> 3-Oxoacyl-[acyl-carrier protein] + CO2 + Acyl-carrier protein (R02768, EC 2.3.1.179). Catalysed by 3-oxoacyl-[acyl-carrier-protein] synthase II: fabF.

[Other genes on the map]
  atpA (CTA_0330): V-type ATP synthase alpha chain [K02117; EC 7.1.2.2, 7.2.2.1]
  atpB (CTA_0329): V-type sodium ATP synthase subunit B [K02118]
  atpD (CTA_0328): V-type ATP synthase subunit D [K02120]
  atpE (CTA_0332): V-type ATP synthase subunit E [K02121]
  atpI (CTA_0327): V-type sodium ATP synthase subunit I [K02123]
  atpK (CTA_0326): V-type sodium ATP synthase subunit K [K02124]
  pbp3 (CTA_0292): penicillin-binding protein [K03587; EC 3.4.16.4]
  dacC (CTA_0601): D-alanyl-D-alanine carboxypeptidase [K07258; EC 3.4.16.4]

[Modules complete in this genome]
  Shikimate pathway, phosphoenolpyruvate + erythrose-4P => chorismate (M00022)
  Pyrimidine ribonucleotide biosynthesis, UMP => UDP/UTP,CDP/CTP (M00052)
  Deoxyribonucleotide biosynthesis, ADP/GDP/CDP/UDP => dATP/dGTP/dCTP/dUTP (M00053)
  Citrate cycle, second carbon oxidation, 2-oxoglutarate => oxaloacetate (M00011)
  Glycolysis, core module involving three-carbon compounds (M00002)
  Pentose phosphate pathway (Pentose phosphate cycle) (M00004)
  Pentose phosphate pathway, oxidative phase, glucose-6P => ribulose-5P (M00006)
  Pentose phosphate pathway, non-oxidative phase, fructose-6P => ribose-5P (M00007)
  Heme biosynthesis, plants and bacteria, glutamate => heme (M00121)
  Fatty acid biosynthesis, initiation (M00082)
  Fatty acid biosynthesis, elongation (M00083)
  Pyruvate oxidation, pyruvate => acetyl-CoA (M00307)
  Phosphatidylethanolamine (PE) biosynthesis, PA => PS => PE (M00093)
  Tetrahydrofolate biosynthesis, mediated by ribA and trpF, GTP => THF (M00840)
  Glycogen biosynthesis, glucose-1P => glycogen/starch (M00854)
  UDP-GlcNAc biosynthesis, prokaryotes, Fru-6P => UDP-GlcNAc (M00909)
  UDP-MurNAc biosynthesis, Fru-6P => UDP-MurNAc (M00995)

[Related pathways]
  Glycolysis / Gluconeogenesis; Citrate cycle (TCA cycle); Pentose phosphate pathway; Fructose and mannose metabolism; Fatty acid biosynthesis; Ubiquinone and other terpenoid-quinone biosynthesis; Oxidative phosphorylation; Purine metabolism; Pyrimidine metabolism; Alanine, aspartate and glutamate metabolism; Glycine, serine and threonine metabolism; Monobactam biosynthesis; Cysteine and methionine metabolism; Valine, leucine and isoleucine degradation; Valine, leucine and isoleucine biosynthesis; Lysine biosynthesis; Lysine degradation; Arginine and proline metabolism; Phenylalanine, tyrosine and tryptophan biosynthesis; Selenocompound metabolism; D-Amino acid metabolism; Glutathione metabolism; Starch and sucrose metabolism; Amino sugar and nucleotide sugar metabolism; Lipopolysaccharide biosynthesis; O-Antigen nucleotide sugar biosynthesis; Peptidoglycan biosynthesis; Glycerolipid metabolism; Glycerophospholipid metabolism; Pyruvate metabolism; Glyoxylate and dicarboxylate metabolism; Propanoate metabolism; One carbon pool by folate; Methane metabolism; Carbon fixation by Calvin cycle; Other carbon fixation pathways; Thiamine metabolism; Riboflavin metabolism; Nicotinate and nicotinamide metabolism; Pantothenate and CoA biosynthesis; Biotin metabolism; Lipoic acid metabolism; Folate biosynthesis; Porphyrin metabolism; Terpenoid backbone biosynthesis; Sulfur metabolism
